EMBL GEMs Helicobacter trogontum ATCC 700114: Folate Metabolism
Organism: Helicobacter trogontum ATCC 700114
9 reactions and 7 genes.
The model file names no subsystems; reactions are grouped by the subsystem or pathway that their identifiers have in BiGG, VMH, KEGG or MetaCyc, so a group may be only a fragment of its pathway.

1. Alkaline phosphatase  Dihydroneopterin, EC 3.1.3.1
   2-Amino-4-hydroxy-6-(erythro-1,2,3-trihydroxypropyl)dihydropteridine triphosphate + 3 H2O -> Dihydroneopterin + 2 H+ + 3 Phosphate  (cytosol)
   Genes: WP_081955909.1

2. Glycolaldehyde dehydrogenase, EC 1.2.1.21
   Glycolaldehyde + H2O + NAD+ -> Glycolate + 2 H+ + NADH  (cytosol)
   Genes: WP_081955975.1

3. 2-amino-4-hydroxy-6-hydroxymethyldihydropteridine diphosphokinase
   ATP + 2 Amino 4 hydroxy 6 hydroxymethyl 7 8 dihydropteridine -> AMP + H+ + 2 Amino 4 hydroxy 6 hydroxymethyl 7 8 dihydropteridine diphosphate  (cytosol)
   Genes: WP_034318377.1

4. Dihydropteroate synthase, EC 2.5.1.15
   4-Aminobenzoate + 2 Amino 4 hydroxy 6 hydroxymethyl 7 8 dihydropteridine diphosphate -> Dihydropteroate + Diphosphate  (cytosol)
   Genes: WP_034344945.1

5. Methylenetetrahydrofolate dehydrogenase (NADP), EC 1.5.1.5
   5,10-Methylenetetrahydrofolate + NADP+ <-> 5,10-Methenyltetrahydrofolate + NADPH  (cytosol)
   Genes: WP_034346028.1

6. Methenyltetrahydrofolate cyclohydrolase, EC 3.5.4.9
   H2O + 5,10-Methenyltetrahydrofolate <-> 10-Formyltetrahydrofolate + H+  (cytosol)
   Genes: WP_034346028.1

7. Formyltetrahydrofolate deformylase, EC 3.5.1.10
   10-Formyltetrahydrofolate + H2O -> Formate + H+ + 5,6,7,8-Tetrahydrofolate  (cytosol)
   Genes: WP_034346122.1

8. Formate-tetrahydrofolate ligase, EC 6.3.4.3
   ATP + Formate + 5,6,7,8-Tetrahydrofolate -> 10-Formyltetrahydrofolate + ADP + Phosphate  (cytosol)
   Genes: WP_034346028.1

9. 5 10 methylenetetrahydrofolatereductase  NADPH, EC 1.5.1.20
   2 H+ + 5,10-Methylenetetrahydrofolate + NADPH -> 5-Methyltetrahydrofolate + NADP+  (cytosol)
   Genes: WP_034344873.1

Genes: WP_081955909.1, WP_034344945.1, WP_034346122.1, WP_034346028.1, WP_081955975.1, WP_034318377.1, WP_034344873.1